Taurine and hypotaurine metabolism in Listeria monocytogenes serotype 7 str. SLCC2482
Subsystem of Path2Models BMID000000142236, a genome-scale metabolic model of Listeria monocytogenes serotype 7 str. SLCC2482. It holds 6 reactions and 11 genes.
The model assigns no subsystems; reactions are grouped by the KEGG pathway of their KEGG reaction, so a group may be only a fragment of its pathway. Arrows are two-way because the pipeline did not curate directions.

reaction | equation | compartment | EC | gene rule | PMID
L-Alanine:NAD+ oxidoreductase (deaminating) | H2O + L-alanine zwitterion + NAD(+) <-> H(+) + NADH(2-) + NH4(+) + pyruvate | intracellular | 1.4.1.1 | LMOSLCC2482_1636 | -
L-glutamate:NAD+ oxidoreductase (deaminating) | H2O + NAD(+) + L-glutamate <-> H(+) + NADH(2-) + NH4(+) + 2-oxoglutarate | intracellular | 1.4.1.2, 1.4.1.3, 1.4.1.4 | LMOSLCC2482_0562 or LMOSLCC2482_1794 or LMOSLCC2482_1795 or LMOSLCC2482_1958 | -
acetyl-CoA:phosphate acetyltransferase | CoA + acetyl phosphate(2-) <-> acetyl-CoA(4-) + phosphate | intracellular | 2.3.1.8 | LMOSLCC2482_2164 | -
3-Sulfo-L-alanine carboxy-lyase (taurine-forming) | H(+) + L-cysteate(1-) <-> CO(2) + taurine | intracellular | 4.1.1.-, 4.1.1.15, 4.1.1.29 | LMOSLCC2482_0451 or LMOSLCC2482_2366 or LMOSLCC2482_2436 | -
3-Sulfino-L-alanine carboxy-lyase | H(+) + 3-sulfino-L-alanine <-> CO(2) + hypotaurine zwitterion | intracellular | 4.1.1.15, 4.1.1.29 | LMOSLCC2482_0451 or LMOSLCC2482_2366 or LMOSLCC2482_2436 | -
ATP:acetate phosphotransferase | acetyl phosphate(2-) + ADP <-> acetate + ATP | intracellular | 2.7.2.1, 2.7.2.15 | LMOSLCC2482_1207 or LMOSLCC2482_1638 | -